mbry_drift_model_from_modelseed (xinlia/BuildGEM): Glycine, serine and threonine metabolism
Organism: Methylocystis bryophila
21 reactions and 28 genes.
The model file names no subsystems; reactions are grouped by the subsystem or pathway that their identifiers have in BiGG, VMH, KEGG or MetaCyc, so a group may be only a fragment of its pathway.

1. ATP:L-aspartate 4-phosphotransferase (rxn00337_c0), EC 2.7.2.4
   ATP + L-Aspartate <-> ADP + 4-Phospho-L-aspartate  (cytosol)
   Genes: BDV38716.1

2. L-Aspartate-4-semialdehyde:NADP+ oxidoreductase (phosphorylating) (rxn01643_c0), EC 1.2.1.11
   NADPH + H+ + 4-Phospho-L-aspartate -> NADP + Phosphate + L-Aspartate4-semialdehyde  (cytosol)
   Genes: BDV38460.1

3. L-Homoserine:NAD+ oxidoreductase (rxn01301_c0), EC 1.1.1.3
   NAD + L-Homoserine <-> NADH + H+ + L-Aspartate4-semialdehyde  (cytosol)
   Genes: BDV39767.1

4. L-Homoserine:NADP+ oxidoreductase (rxn01302_c0), EC 1.1.1.3
   NADP + L-Homoserine <-> NADPH + H+ + L-Aspartate4-semialdehyde  (cytosol)
   Genes: BDV39767.1

5. glycine:oxygen oxidoreductase (deaminating) (rxn00269_c0), EC 1.4.3.19, 1.4.3.2, 1.4.3.3
   H2O + O2 + Glycine -> NH3 + H2O2 + Glyoxalate  (cytosol)
   Genes: BDV40621.1

6. D-Glycerate:NADP+ 2-oxidoreductase (rxn01013_c0), EC 1.1.1.79, 1.1.1.81
   NADP + Glycerate <-> NADPH + H+ + Hydroxypyruvate  (cytosol)
   Genes: BDV38798.1 or BDV37825.1

7. D-Glycerate:NAD+ 2-oxidoreductase (rxn01011_c0), EC 1.1.1.26, 1.1.1.29, 1.1.1.81
   NAD + Glycerate <-> NADH + H+ + Hydroxypyruvate  (cytosol)
   Genes: BDV38798.1 or BDV37825.1

8. ATP:L-homoserine O-phosphotransferase (rxn01300_c0), EC 2.7.1.39
   ATP + L-Homoserine -> ADP + H+ + O-Phospho-L-homoserine  (cytosol)
   Genes: BDV40614.1

9. O-phospho-L-homoserine phosphate-lyase (adding water;L-threonine-forming) (rxn01069_c0), EC 4.2.3.1, 4.2.99.2
   H2O + O-Phospho-L-homoserine -> Phosphate + L-Threonine  (cytosol)
   Genes: BDV39602.1

10. L-Threonine:NAD+ oxidoreductase (rxn01068_c0), EC 1.1.1.103
   NAD + L-Threonine <-> NADH + H+ + L-2-Amino-acetoacetate  (cytosol)
   Genes: BDV37164.1

11. O-phospho-L-serine phosphohydrolase (rxn00420_c0), EC 3.1.3.3
   H2O + phosphoserine -> Phosphate + L-Serine  (cytosol)
   Genes: BDV37003.1

12. 5,10-Methylenetetrahydrofolate:glycine hydroxymethyltransferase (rxn00692_c0), EC 2.1.2.1
   H2O + Glycine + 5-10-Methylenetetrahydrofolate <-> L-Serine + Tetrahydrofolate  (cytosol)
   Genes: BDV39393.1 or BDV36797.1

13. L-serine hydro-lyase [adding 1-C-(indol-3-yl)glycerol 3-phosphate; L-tryptophan and glyceraldehyde-3-phosphate-forming] (rxn01964_c0), EC 4.2.1.20
   L-Serine + Indoleglycerol phosphate -> H2O + L-Tryptophan + Glyceraldehyde3-phosphate  (cytosol)
   Genes: BDV37436.1 and BDV37558.1

14. L-serine hydro-lyase (adding homocysteine; L-cystathionine-forming) (rxn15167_c0), EC 4.2.1.22
   L-Serine + Homocysteine <-> H2O + (2R)-2-azaniumyl-4-{[(2R)-2-azaniumyl-2-carboxylatoethyl]sulfanyl}butanoate  (cytosol)
   Genes: BDV39332.1

15. S-aminomethyldihydrolipoylprotein:(6S)-tetrahydrofolate aminomethyltransferase (ammonia-forming) (rxn06600_c0), EC 2.1.2.10
   Tetrahydrofolate + S-Aminomethyldihydrolipoylprotein -> NH3 + 5-10-Methylenetetrahydrofolate + Dihydrolipolprotein  (cytosol)
   Genes: BDV40157.1 and BDV40158.1

16. glycine:lipoylprotein oxidoreductase (decarboxylating and acceptor-aminomethylating) (rxn06377_c0), EC 1.4.4.2
   Glycine + H+ + Lipoylprotein -> CO2 + S-Aminomethyldihydrolipoylprotein  (cytosol)
   Genes: BDV40156.1

17. Succinyl-CoA:glycine C-succinyl-transferase(decarboxylating) (rxn00599_c0), EC 2.3.1.37
   Glycine + H+ + Succinyl-CoA -> CoA + CO2 + 5-Aminolevulinate  (cytosol)
   Genes: BDV39422.1 or BDV40688.1

18. 3-Phospho-D-glycerate:NAD+ 2-oxidoreductase (rxn01101_c0), EC 1.1.1.95
   NAD + 3-Phosphoglycerate <-> NADH + H+ + 3-Phosphonooxypyruvate  (cytosol)
   Genes: BDV39068.1 or BDV37006.1

19. 3-Phosphoserine:2-oxoglutarate aminotransferase (rxn02914_c0), EC 2.6.1.52
   2-Oxoglutarate + phosphoserine <-> L-Glutamate + 3-Phosphonooxypyruvate  (cytosol)
   Genes: BDV37007.1

20. choline dehydrogenase (rxn10770_c0), EC 1.1.1.1
   NAD + Choline <-> NADH + H+ + Betaine aldehyde  (cytosol)
   Genes: BDV37894.1 or BDV40252.1 or BDV37893.1 or BDV38958.1

21. Acetyl-CoA:glycine C-acetyltransferase (rxn00274_c0), EC 2.3.1.29
   Acetyl-CoA + Glycine -> CoA + L-2-Amino-acetoacetate  (cytosol)
   Genes: BDV37165.1